Cofactor and Prosthetic Group Biosynthesis in an organism or community that the file does not name
Subsystem of SRR9220417.asm1 (Gibbons-Lab/2021_microbiome_course_data), a genome-scale metabolic model of an organism or community that the file does not name. It holds 79 reactions and 63 genes.
The model file names no subsystems; reactions are grouped by the subsystem or pathway that their identifiers have in BiGG, VMH, KEGG or MetaCyc, so a group may be only a fragment of its pathway.

1. 4-aminobenzoate synthase (ADCL), EC 4.1.3.38
   4-amino-4-deoxychorismate → 4-Aminobenzoate + H+ + Pyruvate  (cytosol)
   Genes: k141_65_27
   Rhea 16201, 16202; KEGG R05553; MetaNetX MNXR95436

2. Dihydropteroate synthase (DHPS2), EC 2.5.1.15
   4-Aminobenzoate + 6-hydroxymethyl-dihydropterin pyrophosphate → Dihydropteroate + Diphosphate  (cytosol)
   Genes: k141_20_1
   Rhea 19949, 19950; KEGG R03067; MetaNetX MNXR140085

3. Dihydrofolate synthase (DHFS), EC 6.3.2.12, 6.3.2.17
   ATP + Dihydropteroate + L-Glutamate → ADP + 7,8-Dihydrofolate + H+ + Phosphate  (cytosol)
   Genes: k141_1_2
   Rhea 23584, 23585; KEGG R02237; MetaNetX MNXR140043

4. Dihydrofolate reductase (DHFR), EC 1.5.1.3
   7,8-Dihydrofolate + H+ + NADPH ⇌ NADP+ + 5,6,7,8-Tetrahydrofolate  (cytosol)
   Genes: k141_20_1 or k141_65_47 or k141_88_21
   Rhea 15009, 15010; KEGG R00939; MetaNetX MNXR97401

5. 1-deoxy-D-xylulose 5-phosphate synthase (DXPS), EC 2.2.1.7
   Glyceraldehyde 3-phosphate + H+ + Pyruvate → CO2 + 1-deoxy-D-xylulose 5-phosphate  (cytosol)
   Genes: k141_10_28
   Rhea 12605, 12606; KEGG R05636; MetaNetX MNXR97831

6. 1-deoxy-D-xylulose reductoisomerase (DXPRIi), EC 1.1.1.267
   1-deoxy-D-xylulose 5-phosphate + H+ + NADPH → 2-C-methyl-D-erythritol 4-phosphate + NADP+  (cytosol)
   Genes: k141_64_57
   Rhea 13717, 13718; KEGG R05688; MetaNetX MNXR97830

7. Thiazole phosphate synthesis (THZPSN)
   ATP + L-Cysteine + 1-deoxy-D-xylulose 5-phosphate + L-Tyrosine → 4-Hydroxy-benzyl alcohol + 4-Methyl-5-(2-phosphoethyl)-thiazole + L-Alanine + AMP + CO2 + H2O + H+ + Diphosphate  (cytosol)
   Genes: k141_33_7 or k141_90_18 or (k141_71_3 and k141_90_18)
   MetaNetX MNXR104858

8. Thiamine-phosphate diphosphorylase (TMPPP), EC 2.5.1.3
   2-Methyl-4-amino-5-hydroxymethylpyrimidine diphosphate + 4-Methyl-5-(2-phosphoethyl)-thiazole + H+ → Diphosphate + Thiamin monophosphate  (cytosol)
   Genes: k141_45_4 or k141_71_34
   Rhea 22328, 22329; KEGG R03223; MetaNetX MNXR104908

9. Thiamine-phosphate kinase (TMPK), EC 2.7.4.16
   ATP + Thiamin monophosphate → ADP + Thiamine diphosphate  (cytosol)
   Genes: k141_90_18
   Rhea 15913, 15914; KEGG R00617; MetaNetX MNXR104907

10. Thiamin pyrophosphatase (TDP), EC 3.6.1.-, 3.6.1.15
   H2O + Thiamine diphosphate → H+ + Phosphate + Thiamin monophosphate  (cytosol)
   Genes: k141_66_58
   Rhea 27998, 27999; KEGG R00615; MetaNetX MNXR104756

11. 4-amino-2-methyl-5-phosphomethylpyrimidine synthetase (AMPMS2)
   5-amino-1-(5-phospho-D-ribosyl)imidazole + H2O + NAD+ → 4-Amino-2-methyl-5-phosphomethylpyrimidine + 2 Formate + 3 H+ + NADH  (cytosol)
   Genes: k141_71_33
   MetaNetX MNXR142626

12. Phosphomethylpyrimidine kinase (PMPK), EC 2.7.4.7
   4-Amino-2-methyl-5-phosphomethylpyrimidine + ATP → 2-Methyl-4-amino-5-hydroxymethylpyrimidine diphosphate + ADP  (cytosol)
   Genes: k141_71_34
   MetaNetX MNXR143305

13. 2-Methyl-4-amino-5-hydroxymethylpyrimidine diphosphatase (2MAHMP)
   2-Methyl-4-amino-5-hydroxymethylpyrimidine diphosphate + H2O → 4-Amino-2-methyl-5-phosphomethylpyrimidine + H+ + Phosphate  (cytosol)
   Genes: k141_7_29
   MetaNetX MNXR142616

14. L-aspartate oxidase (ASPO3)
   L-Aspartate + Ubiquinone-8 → H+ + Iminoaspartate + Ubiquinol-8  (cytosol)
   Genes: k141_43_22
   Rhea 28683, 28684; MetaNetX MNXR96091

15. Quinolinate synthase (QULNS), EC 2.5.1.72
   Dihydroxyacetone phosphate + Iminoaspartate → 2 H2O + Phosphate + Quinolinate  (cytosol)
   Genes: k141_43_21
   Rhea 25888, 25889; KEGG R04292; MetaNetX MNXR103400

16. Nicotinate-nucleotide diphosphorylase (carboxylating) (NNDPR), EC 2.4.2.19
   2 H+ + 5-Phospho-alpha-D-ribose 1-diphosphate + Quinolinate → CO2 + Nicotinate D-ribonucleotide + Diphosphate  (cytosol)
   Genes: k141_43_23
   Rhea 12733, 12734; KEGG R03348; MetaNetX MNXR101980

17. L-aspartate oxidase (ASPO4)
   L-Aspartate + Menaquinone 8 → H+ + Iminoaspartate + Menaquinol 8  (cytosol)
   Genes: k141_43_22
   Rhea 29191, 29192; MetaNetX MNXR96092

18. L-aspartate oxidase (ASPO5), EC 1.5.99
   L-Aspartate + Fumarate → H+ + Iminoaspartate + Succinate  (cytosol)
   Genes: k141_43_22
   Rhea 30043, 30044; MetaNetX MNXR96093

19. L-aspartate oxidase (ASPO6), EC 1.4.3.16
   L-Aspartate + O2 → Hydrogen peroxide + H+ + Iminoaspartate  (cytosol)
   Genes: k141_43_22
   Rhea 25876, 25877; KEGG R00481; MetaNetX MNXR96094

20. 4-(cytidine 5'-diphospho)-2-C-methyl-D-erythritol kinase (CDPMEK), EC 2.7.1.148
   4-(cytidine 5'-diphospho)-2-C-methyl-D-erythritol + ATP → 2-phospho-4-(cytidine 5'-diphospho)-2-C-methyl-D-erythritol + ADP + H+  (cytosol)
   Genes: k141_66_55
   Rhea 18437, 18438; KEGG R05634; MetaNetX MNXR96558

21. 2-C-methyl-D-erythritol 2,4-cyclodiphosphate synthase (MECDPS), EC 4.6.1.12
   2-phospho-4-(cytidine 5'-diphospho)-2-C-methyl-D-erythritol → 2-C-methyl-D-erythritol 2,4-cyclodiphosphate + CMP  (cytosol)
   Genes: k141_66_39
   Rhea 23864, 23865; KEGG R05637; MetaNetX MNXR101424

22. 2C-methyl-D-erythritol 2,4 cyclodiphosphate dehydratase (MECDPDH2)
   2-C-methyl-D-erythritol 2,4-cyclodiphosphate + NADH → 1-hydroxy-2-methyl-2-(E)-butenyl 4-diphosphate + H2O + NAD+  (cytosol)
   Genes: k141_64_59
   MetaNetX MNXR101448

23. 1-hydroxy-2-methyl-2-(E)-butenyl 4-diphosphate reductase (dmpp) (DMPPS), EC 1.17.1.2
   1-hydroxy-2-methyl-2-(E)-butenyl 4-diphosphate + H+ + NADH → Dimethylallyl diphosphate + H2O + NAD+  (cytosol)
   Genes: k141_37_16 or k141_71_20
   MetaNetX MNXR97524

24. Dimethylallyltranstransferase (DMATT), EC 2.5.1.1
   Dimethylallyl diphosphate + Isopentenyl diphosphate → Geranyl diphosphate + Diphosphate  (cytosol)
   Genes: k141_107_13
   Rhea 22408, 22409; KEGG R01658; MetaNetX MNXR97512

25. Geranyltranstransferase (GRTT), EC 2.5.1.10
   Geranyl diphosphate + Isopentenyl diphosphate → Farnesyl diphosphate + Diphosphate  (cytosol)
   Genes: k141_107_13 or k141_64_55
   Rhea 19361, 19362; KEGG R02003; MetaNetX MNXR99634

26. Octaprenyl pyrophosphate synthase (OCTDPS), EC 2.5.1.90
   Farnesyl diphosphate + 5 Isopentenyl diphosphate → All-trans-Octaprenyl diphosphate + 5 Diphosphate  (cytosol)
   Genes: k141_107_13
   Rhea 27798, 27799; KEGG R09248; MetaNetX MNXR102153

27. Undecaprenyl diphosphate synthase (UDCPDPS), EC 2.5.1.31
   Farnesyl diphosphate + 8 Isopentenyl diphosphate + H+ → 8 Diphosphate + Undecaprenyl diphosphate  (cytosol)
   Genes: k141_64_55
   MetaNetX MNXR105043

28. 1-hydroxy-2-methyl-2-(E)-butenyl 4-diphosphate reductase (ipdp) (IPDPS), EC 1.17.1.2
   1-hydroxy-2-methyl-2-(E)-butenyl 4-diphosphate + H+ + NADH → H2O + Isopentenyl diphosphate + NAD+  (cytosol)
   Genes: k141_37_16 or k141_71_20
   MetaNetX MNXR100874

29. GDP diphosphokinase (GDPDPK), EC 2.7.6.5
   ATP + GDP → AMP + H+ + Guanosine 3',5'-bis(diphosphate)  (cytosol)
   Genes: k141_88_9
   Rhea 28098, 28099; MetaNetX MNXR100088

30. Guanosine-3',5'-bis(diphosphate) 3'-diphosphatase (PPGPPDP), EC 3.1.7.2
   H2O + Guanosine 3',5'-bis(diphosphate) → GDP + Diphosphate  (cytosol)
   Genes: k141_67_15 or k141_88_9
   Rhea 14253, 14254; KEGG R00336; MetaNetX MNXR103109

31. Glutathione oxidoreductase (GTHOr), EC 1.8.1.7
   Oxidized glutathione + H+ + NADPH ⇌ 2 Reduced glutathione + NADP+  (cytosol)
   Rhea 11740, 11741; KEGG R00115; MetaNetX MNXR100098

32. Glutathione hydralase (periplasmic) (GTHRDHpp), EC 3.4.19.13
   Reduced glutathione + H2O → Cys Gly + L-Glutamate  (periplasm)
   Rhea 28807, 28808; KEGG R00494; MetaNetX MNXR100136

33. GTP cyclohydrolase I (GTPCI), EC 3.5.4.16
   GTP + H2O → 2-Amino-4-hydroxy-6-(erythro-1,2,3-trihydroxypropyl)dihydropteridine triphosphate + Formate + H+  (cytosol)
   Genes: k141_109_6
   Rhea 17473, 17474; KEGG R00424; MetaNetX MNXR100453

34. Dihydroneopterin triphosphate pyrophosphatase (DNTPPA), EC 3.6.1.67
   2-Amino-4-hydroxy-6-(erythro-1,2,3-trihydroxypropyl)dihydropteridine triphosphate + H2O → Dihydroneopterin monophosphate + H+ + Diphosphate  (cytosol)
   Genes: k141_101_33 or k141_20_32 or k141_27_11 or k141_95_47 or k141_96_54
   Rhea 25302, 25303; KEGG R04638; MetaNetX MNXR97680

35. Dihydroneopterin monophosphate dephosphorylase (DNMPPA), EC 3.6.1.-
   Dihydroneopterin monophosphate + H2O → Dihydroneopterin + Phosphate  (cytosol)
   Genes: k141_101_33 or k141_27_11 or k141_95_47 or k141_96_54
   Rhea 25306, 25307; KEGG R04621; MetaNetX MNXR126238

36. Dihydroneopterin aldolase reversible (DHNPA2r), EC 4.1.2.25
   Dihydroneopterin ⇌ 6-hydroxymethyl dihydropterin + Glycolaldehyde  (cytosol)
   Genes: k141_23_35
   Rhea 10540, 10541; KEGG R03504; MetaNetX MNXR125603

37. 6-hydroxymethyl-dihydropterin pyrophosphokinase (HPPK2), EC 2.7.6.3
   6-hydroxymethyl dihydropterin + ATP → 6-hydroxymethyl-dihydropterin pyrophosphate + AMP + H+  (cytosol)
   Genes: k141_20_1
   Rhea 11412, 11413; KEGG R03503; MetaNetX MNXR100694

38. GTP diphosphokinase (GTPDPK), EC 2.7.6.5
   ATP + GTP → AMP + Guanosine 3'-diphosphate 5'-triphosphate + H+  (cytosol)
   Genes: k141_88_9
   Rhea 22088, 22089; KEGG R00429; MetaNetX MNXR100457

39. Guanosine 3'-diphosphate 5'-triphosphate 3'-diphosphatase (GDPTPDP), EC 3.1.7.2
   Guanosine 3'-diphosphate 5'-triphosphate + H2O → GTP + Diphosphate  (cytosol)
   Genes: k141_67_15 or k141_88_9
   Rhea 33055, 33056; MetaNetX MNXR100094

40. Hydroxyethylthiazole kinase (HETZK), EC 2.7.1.50
   4-Methyl-5-(2-hydroxyethyl)-thiazole + ATP → 4-Methyl-5-(2-phosphoethyl)-thiazole + ADP + H+  (cytosol)
   Genes: k141_45_4 or k141_45_6
   Rhea 24212, 24213; KEGG R04448; MetaNetX MNXR100611

41. Hydroxymethylpyrimidine kinase (ATP) (HMPK1), EC 2.7.1.49
   4-Amino-5-hydroxymethyl-2-methylpyrimidine + ATP → 4-Amino-2-methyl-5-phosphomethylpyrimidine + ADP + H+  (cytosol)
   Genes: k141_71_34
   MetaNetX MNXR143164

42. Isochorismate synthase (ICHORS), EC 5.4.4.2
   Chorismate ⇌ Isochorismate  (cytosol)
   Rhea 18985, 18986; KEGG R01717; MetaNetX MNXR100784

43. Isochorismatase (ICHORT), EC 3.3.2.1
   H2O + Isochorismate → 2,3-Dihydro-2,3-dihydroxybenzoate + Pyruvate  (cytosol)
   Rhea 11112, 11113; KEGG R03037; MetaNetX MNXR100785

44. 2,3-dihydro-2,3-dihydroxybenzoate dehydrogenase (DHBD), EC 1.3.1.28
   2,3-Dihydro-2,3-dihydroxybenzoate + NAD+ ⇌ 2,3-Dihydroxybenzoate + H+ + NADH  (cytosol)
   Genes: k141_47_9 or k141_85_7
   Rhea 23824, 23825; KEGG R01505; MetaNetX MNXR97368

45. L threonine kinase (LTHRK), EC 2.7.1.177
   ATP + L-Threonine → ADP + H+ + L-Threonine O-3-phosphate  (cytosol)
   Genes: k141_99_16
   Rhea 33707, 33708; KEGG R06531; MetaNetX MNXR101251

46. L threonine phosphate decarboxylase (THRPDC), EC 4.1.1.81
   H+ + L-Threonine O-3-phosphate → D-1-Aminopropan-2-ol O-phosphate + CO2  (cytosol)
   Genes: k141_44_2
   Rhea 11492, 11493; KEGG R06530; MetaNetX MNXR104843

47. 3-methyl-2-oxobutanoate hydroxymethyltransferase (MOHMT), EC 2.1.2.11
   3-Methyl-2-oxobutanoate + H2O + 5,10-Methylenetetrahydrofolate → 2-Dehydropantoate + 5,6,7,8-Tetrahydrofolate  (cytosol)
   Rhea 11824, 11825; KEGG R01226; MetaNetX MNXR101702

48. 2-dehydropantoate 2-reductase (DPR), EC 1.1.1.169
   2-Dehydropantoate + H+ + NADPH → NADP+ + (R)-Pantoate  (cytosol)
   Genes: k141_109_22
   Rhea 16233, 16234; KEGG R02472; MetaNetX MNXR97779

49. Pantothenate synthase (PANTS), EC 6.3.2.1
   Beta-Alanine + ATP + (R)-Pantoate → AMP + H+ + (R)-Pantothenate + Diphosphate  (cytosol)
   Genes: k141_37_18
   Rhea 10912, 10913; KEGG R02473; MetaNetX MNXR102345

50. Pantothenate kinase (PNTK), EC 2.7.1.33
   ATP + (R)-Pantothenate → D-4'-Phosphopantothenate + ADP + H+  (cytosol)
   Genes: k141_17_6 or k141_66_90
   Rhea 16373, 16374; KEGG R03018; MetaNetX MNXR103050

51. Phosphopantothenate-cysteine ligase (PPNCL2), EC 6.3.2.5
   D-4'-Phosphopantothenate + CTP + L-Cysteine → N-((R)-4-Phosphopantothenoyl)-L-cysteine + CMP + H+ + Diphosphate  (cytosol)
   Genes: k141_37_7
   Rhea 19397, 19398; KEGG R04231; MetaNetX MNXR103119

52. Phosphopantothenoylcysteine decarboxylase (PPCDC), EC 4.1.1.36
   N-((R)-4-Phosphopantothenoyl)-L-cysteine + H+ → CO2 + Pantetheine 4'-phosphate  (cytosol)
   Genes: k141_37_7
   Rhea 16793, 16794; KEGG R03269; MetaNetX MNXR103098

53. Pantetheine-phosphate adenylyltransferase (PTPATi), EC 2.7.7.3
   ATP + H+ + Pantetheine 4'-phosphate → Dephospho-CoA + Diphosphate  (cytosol)
   Genes: k141_65_59
   Rhea 19801, 19802; KEGG R03035; MetaNetX MNXR95892

54. Dephospho-CoA kinase (DPCOAK), EC 2.7.1.24
   ATP + Dephospho-CoA → ADP + CoA + H+  (cytosol)
   Rhea 18245, 18246; KEGG R00130; MetaNetX MNXR97762

55. NAD diphosphatase (NADDP), EC 3.6.1.22, 3.6.1.9
   H2O + NAD+ → AMP + 2 H+ + NMN  (cytosol)
   Genes: k141_19_1
   Rhea 11800, 11801; KEGG R00103; MetaNetX MNXR101861

56. Nicotinamide-nucleotide adenylyltransferase (NMNAT), EC 2.7.7.1, 2.7.7.18
   ATP + H+ + NMN → NAD+ + Diphosphate  (cytosol)
   Genes: k141_64_30
   Rhea 21360, 21361; KEGG R00137; MetaNetX MNXR95841

57. NAD kinase (NADK), EC 2.7.1.23
   ATP + NAD+ → ADP + H+ + NADP+  (cytosol)
   Genes: k141_65_17
   Rhea 18629, 18630; KEGG R00104; MetaNetX MNXR101882

58. NAD nucleosidase (NADN), EC 3.2.2.5, 3.2.2.6, 3.5.1.-
   H2O + NAD+ → ADPribose + H+ + Nicotinamide  (cytosol)
   Rhea 16301, 16302; KEGG R00102; MetaNetX MNXR101888

59. Nicotinamidase (NNAM), EC 3.5.1.19
   H2O + Nicotinamide → Nicotinate + Ammonium  (cytosol)
   Rhea 14545, 14546; KEGG R01268; MetaNetX MNXR101977

60. Nicotinic acid mononucleotide pyrophosphorylase (NAMNPP), EC 6.3.4.21
   ATP + H2O + Nicotinate + 5-Phospho-alpha-D-ribose 1-diphosphate → ADP + Nicotinate D-ribonucleotide + Phosphate + Diphosphate  (cytosol)
   Genes: k141_28_1
   Rhea 36163, 36164; KEGG R01724; MetaNetX MNXR101909

61. NAD synthase (nh3) (NADS1), EC 6.3.1.5, 6.3.5.1
   ATP + Deamino-NAD+ + Ammonium → AMP + H+ + NAD+ + Diphosphate  (cytosol)
   Genes: k141_90_55
   Rhea 21188, 21189; KEGG R00189; MetaNetX MNXR101897

62. Naphthoate synthase (NPHS), EC 4.1.3.36
   O-Succinylbenzoyl-CoA → CoA + 1,4-Dihydroxy-2-naphthoate  (cytosol)
   Rhea 15525, 15526; KEGG R04150; MetaNetX MNXR102012

63. PDBL_3
   Dihydroxyacetone phosphate + L-Glutamine + D-Ribulose 5-phosphate → L-Glutamate + 3 H2O + H+ + Phosphate + Pyridoxal 5'-phosphate  (cytosol)
   Genes: k141_70_17 and k141_70_18

64. Glutamyl-tRNA synthetase (GLUTRS), EC 6.1.1.17, 6.1.1.24
   ATP + L-Glutamate + TRNA (Glu) → AMP + L-Glutamyl-tRNA(Glu) + Diphosphate  (cytosol)
   Genes: k141_63_19
   KEGG R05578; MetaNetX MNXR100295

65. Glutamyl-tRNA reductase (GLUTRR), EC 1.2.1.70
   L-Glutamyl-tRNA(Glu) + H+ + NADPH → L-Glutamate 1-semialdehyde + NADP+ + TRNA (Glu)  (cytosol)
   KEGG R04109; MetaNetX MNXR100294

66. GSEALD
   L-Glutamate 1-semialdehyde + H2O + NADP+ → L-Glutamate + 2 H+ + NADPH  (cytosol)

67. O-Phospho-4-hydroxy-L-threonine:2-oxoglutarate aminotransferase (OHPBAT), EC 2.6.1.52
   L-Glutamate + 2-Oxo-3-hydroxy-4-phosphobutanoate ⇌ 2-Oxoglutarate + O-Phospho-4-hydroxy-L-threonine  (cytosol)
   Genes: k141_54_14
   Rhea 16573, 16574; KEGG R05085; MetaNetX MNXR102169

68. 4-Hydroxy-L-threonine synthase (4HTHRS), EC 4.2.3.1
   H2O + O-Phospho-4-hydroxy-L-threonine → 4-Hydroxy-L-threonine + Phosphate  (cytosol)
   Genes: k141_12_1
   Rhea 30659, 30660; KEGG R05086; MetaNetX MNXR95024

69. 4-Hydroxy-L-threonine kinase (4HTHRK), EC 2.7.1
   4-Hydroxy-L-threonine + ATP → ADP + H+ + O-Phospho-4-hydroxy-L-threonine  (cytosol)
   Genes: k141_83_1
   Rhea 28787, 28788; MetaNetX MNXR95023

70. Pyridoxal 5-phosphate synthase (PYDXS), EC 4.3.3.6
   Glyceraldehyde 3-phosphate + L-Glutamine + D-Ribulose 5-phosphate ⇌ L-Glutamate + 3 H2O + H+ + Phosphate + Pyridoxal 5'-phosphate  (cytosol)
   Genes: k141_70_18 or (k141_70_17 and k141_70_18)
   KEGG R07456; MetaNetX MNXR103369

71. Pyridoxal 5-phosphate phosphatase (PYDXPP), EC 3.1.3.74
   H2O + Pyridoxal 5'-phosphate → Phosphate + Pyridoxal  (cytosol)
   Genes: k141_109_42 or k141_7_29
   Rhea 20533, 20534; KEGG R00173; MetaNetX MNXR103368

72. PDBL_4
   Dihydroxyacetone phosphate + L-Glutamine + Alpha-D-Ribose 5-phosphate → L-Glutamate + 3 H2O + H+ + Phosphate + Pyridoxal 5'-phosphate  (cytosol)
   Genes: k141_70_17 and k141_70_18

73. Pyridoxamine 5'-phosphate oxidase (PYAM5PO), EC 1.4.3.5
   H2O + O2 + Pyridoxamine 5'-phosphate → Hydrogen peroxide + Ammonium + Pyridoxal 5'-phosphate  (cytosol)
   Genes: k141_107_21
   Rhea 15817, 15818; KEGG R00277; MetaNetX MNXR103355

74. Riboflavin kinase (RBFK), EC 2.7.1.26
   ATP + Riboflavin C17H20N4O6 → ADP + FMN C17H19N4O9P + H+  (cytosol)
   Genes: k141_103_3
   Rhea 14357, 14358; KEGG R00549; MetaNetX MNXR103429

75. FMN adenylyltransferase (FMNAT), EC 2.7.7.2
   ATP + FMN C17H19N4O9P + H+ → FAD + Diphosphate  (cytosol)
   Genes: k141_103_3
   Rhea 17237, 17238; KEGG R00161; MetaNetX MNXR95501

76. FMN reductase (FMNRx2), EC 1.5.1.-, 1.5.1.38, 1.5.1.39
   FMN C17H19N4O9P + H+ + NADPH → Reduced FMN + NADP+  (cytosol)
   Genes: k141_110_13 or k141_110_62
   Rhea 21624, 21625; KEGG R05706; MetaNetX MNXR99597

77. MNXR18583 (DMBI)
   Reduced FMN + NADH + O2 ⇌ H+ + Barbiturate + 5,6-Dimethylbenzimidazole + D-Erythrose 4-phosphate + H2O + NAD+  (cytosol)

78. Erythrose 4-phosphate dehydrogenase (E4PD), EC 1.2.1.72
   D-Erythrose 4-phosphate + H2O + NAD+ ⇌ 4-Phospho-D-erythronate + 2 H+ + NADH  (cytosol)
   Genes: k141_108_11
   Rhea 12056, 12057; KEGG R01825; MetaNetX MNXR97842

79. Erythronate 4-phosphate (4per) dehydrogenase (PERD), EC 1.1.1.290
   4-Phospho-D-erythronate + NAD+ ⇌ H+ + NADH + 2-Oxo-3-hydroxy-4-phosphobutanoate  (cytosol)
   Genes: k141_54_15
   Rhea 18829, 18830; KEGG R04210; MetaNetX MNXR102495